Butanoate metabolism in Comamonas testosteroni KF 1
Subsystem of AGORA2 Comamonas testosteroni KF 1, a genome-scale metabolic model of Comamonas testosteroni KF 1, version 2.01. It holds 9 reactions and 32 genes.

1. acetoin dehydrogenase complex, EC 2.3.1.190
   (R)-Acetoin + CoA + NAD+ <=> Acetaldehyde + Acetyl-CoA + H+ + NADH  (cytosol)
   Genes: unknown genes and CTESDRAFT_RS09430 and unknown gene
   MetaNetX MNXR9077

2. (R)-3-Hydroxybutanoate:NAD+ oxidoreductase, EC 1.1.1.30
   (R)-3-hydroxybutyrate + NAD+ <=> Acetoacetate + H+ + NADH  (cytosol)
   Genes: CTESDRAFT_RS13900 or CTESDRAFT_RS04025 or CTESDRAFT_RS23545
   MetaNetX MNXR943

3. Hydroxymethylglutaryl-CoA lyase, EC 4.1.3.4
   Hydroxymethylglutaryl-CoA => Acetoacetate + Acetyl-CoA  (cytosol)
   Genes: CTESDRAFT_RS15940 or CTESDRAFT_RS22835 or CTESDRAFT_RS15270 or CTESDRAFT_RS15275
   MetaNetX MNXR2984

4. malate decarboxylating oxidoreductase (decarboxylating), EC 1.1.1.83
   D-Malate + NAD+ => CO2 + NADH + Pyruvate  (cytosol)
   Genes: CTESDRAFT_RS05820 and CTESDRAFT_RS05820
   MetaNetX MNXR3382

5. acetoacetyl-CoA reductase reversible
   Acetoacetyl-CoA + H+ + NADPH => (S)-3-hydroxybutanoyl-CoA(4-) + NADP+  (cytosol)
   Genes: CTESDRAFT_RS01400

6. (S)-3-Hydroxybutanoyl-coa[c] 3-epimerase, EC 5.1.2.3
   (S)-3-hydroxybutanoyl-CoA(4-) <=> (R)-3-hydroxybutanoyl-CoA(4-)  (cytosol)
   Genes: CTESDRAFT_RS13850 or CTESDRAFT_RS18380 or CTESDRAFT_RS04175 or CTESDRAFT_RS08255
   MetaNetX MNXR6494

7. acyl-CoA dehydrogenase (butanoyl-CoA), EC 1.3.8.1
   crotonoyl-CoA(4-) + H+ + NADH <=> Butanoyl-CoA + NAD+  (cytosol)
   Genes: CTESDRAFT_RS18500 or CTESDRAFT_RS24775 or CTESDRAFT_RS20645 or CTESDRAFT_RS10560 or CTESDRAFT_RS15550 or CTESDRAFT_RS27335 or CTESDRAFT_RS15610 or CTESDRAFT_RS27720 or CTESDRAFT_RS10600 or CTESDRAFT_RS12750 or CTESDRAFT_RS11240 or CTESDRAFT_RS22970 or CTESDRAFT_RS09205 or CTESDRAFT_RS24485 or CTESDRAFT_RS27500 or CTESDRAFT_RS22410
   MetaNetX MNXR410

8. acyl-CoA dehydrogenase (butanoyl-CoA)
   Butanoyl-CoA + FAD => crotonoyl-CoA(4-) + FADH2  (cytosol)
   Genes: CTESDRAFT_RS23005

9. Phosphate butyryltransferase (EC 2.3.1.19)
   Butanoyl-CoA + phosphate <=> Butanoyl phosphate + CoA  (cytosol)
   Genes: CTESDRAFT_RS03890
   MetaNetX MNXR5821